# Sulfur metabolism - Rhizobium sp. C104
KEGG pathway rhic00920
Organism: Rhizobium sp. C104 (Prokaryotes > Bacteria > Alphaproteobacteria > Rhizobium)
Projected from a reference pathway through KEGG orthologs, so not all of it need apply to this organism.
Only part of this genome's gene assignments is listed here.
Class: Metabolism > Energy metabolism

[Reactions]
- Sulfate <=> Adenylyl sulfate. ATP + Sulfate <=> Diphosphate + Adenylyl sulfate (R00529, EC 2.7.7.4). Catalysed by sulfate adenylyltransferase subunit 1: cysN (MF410_13065); sulfate adenylyltransferase subunit 2: cysD (MF410_13060).
- L-Serine => O-Acetyl-L-serine. L-Serine + Acetyl-CoA <=> O-Acetyl-L-serine + CoA (R00586, EC 2.3.1.30). Catalysed by serine O-acetyltransferase: cysE (MF410_08965), cysE (MF410_22145).
- 3'-Phosphoadenylyl sulfate => Adenylyl sulfate. 3'-Phosphoadenylyl sulfate + H2O <=> Adenylyl sulfate + Orthophosphate (R00508, EC 3.1.3.7). Catalysed by 3'(2'), 5'-bisphosphate nucleotidase: cysQ (MF410_01520).
